Metabolic pathways - Pelosinus sp. UFO1 (part 5 of 7)
KEGG pathway puf01100
Organism: Pelosinus sp. UFO1 (Prokaryotes > Bacteria > other Bacillota > Pelosinus)
Genes are placed on KEGG's reference pathway by orthology. The organism may not use every step.

Further reactions
Thiamin monophosphate <=> Thiamine. Thiamin monophosphate + H2O <=> Thiamine + Orthophosphate (R02135, EC 3.1.3.1, 3.1.3.100). Catalysed by alkaline phosphatase: UFO1_1405; ribosome biogenesis GTPase / thiamine phosphate phosphatase: UFO1_2380, UFO1_3544.
Thiamine <=> Thiamin diphosphate. ATP + Thiamine <=> AMP + Thiamin diphosphate (R00619, EC 2.7.6.2). Catalysed by thiamine pyrophosphokinase: UFO1_0187.
L-Threonine <=> 2-Oxobutanoate. L-Threonine <=> 2-Oxobutanoate + Ammonia (R00996, EC 4.3.1.19). Catalysed by threonine dehydratase: UFO1_1060, UFO1_3188, UFO1_4300.
7,8-Dihydroneopterin 3'-triphosphate <=> 6-Pyruvoyltetrahydropterin. 7,8-Dihydroneopterin 3'-triphosphate <=> 6-Pyruvoyltetrahydropterin + Triphosphate (R04286, EC 4.2.3.12). Catalysed by 6-pyruvoyltetrahydropterin/6-carboxytetrahydropterin synthase: UFO1_2359.
L-Serine <=> O-Acetyl-L-serine. L-Serine + Acetyl-CoA <=> O-Acetyl-L-serine + CoA (R00586, EC 2.3.1.30). Catalysed by serine O-acetyltransferase: UFO1_0541.
(2S)-3-Sulfolactaldehyde <=> (S)-3-Sulfolactate. (2S)-3-Sulfolactaldehyde + NADP+ + H2O <=> (S)-3-Sulfolactate + NADPH + H+ (R11678, EC 1.2.1.97). Catalysed by 3-sulfolactaldehyde dehydrogenase: UFO1_0821.
Ammonia <=> L-Glutamine. ATP + L-Glutamate + Ammonia <=> ADP + Orthophosphate + L-Glutamine (R00253, EC 6.3.1.2). Catalysed by glutamine synthetase: UFO1_1649, UFO1_1650.
(2R)-O-Phospho-3-sulfolactate <=> (2R)-3-Sulfolactate. (2R)-O-Phospho-3-sulfolactate + H2O <=> (2R)-3-Sulfolactate + Orthophosphate (R05789, EC 3.1.3.71). Catalysed by 2-phosphosulfolactate phosphatase: UFO1_0369.
(2R)-3-Sulfolactate <=> 3-Sulfopyruvate. (2R)-3-Sulfolactate + NAD+ <=> 3-Sulfopyruvate + NADH + H+ (R07136, EC 1.1.1.37). Catalysed by malate dehydrogenase: UFO1_4059.
D-Glyceraldehyde <=> D-Glycerate. D-Glyceraldehyde + H2O + Oxidized ferredoxin <=> D-Glycerate + H+ + Reduced ferredoxin (R08571, EC 1.2.7.5). Catalysed by aldehyde:ferredoxin oxidoreductase: UFO1_3797.
Propanoyl-CoA <=> Propenoyl-CoA. Electron-transferring flavoprotein + Propanoyl-CoA <=> Reduced electron-transferring flavoprotein + Propenoyl-CoA (R04432, EC 1.3.8.1). Catalysed by butyryl-CoA dehydrogenase: UFO1_3172, UFO1_3313.
3-Oxopropanoate <=> Acetyl-CoA. 3-Oxopropanoate + CoA + NAD+ <=> Acetyl-CoA + CO2 + NADH + H+ (R00705, EC 1.2.1.18, 1.2.1.27). Catalysed by malonate-semialdehyde dehydrogenase (acetylating) / methylmalonate-semialdehyde dehydrogenase: UFO1_3175.
3-Oxopropanoate <=> Acetyl-CoA. 3-Oxopropanoate + CoA + NADP+ <=> Acetyl-CoA + CO2 + NADPH + H+ (R00706, EC 1.2.1.18). Catalysed by malonate-semialdehyde dehydrogenase (acetylating) / methylmalonate-semialdehyde dehydrogenase: UFO1_3175.
O-Phospho-L-homoserine <=> L-Threonine. O-Phospho-L-homoserine + H2O <=> L-Threonine + Orthophosphate (R01466, EC 4.2.3.1). Catalysed by threonine synthase: UFO1_2129, UFO1_2622.
Reduced FMN <=> FMN. Reduced FMN + NAD+ <=> FMN + NADH + H+ (R05705, EC 1.5.1.39). Catalysed by FMN reductase [NAD(P)H]: UFO1_1217.
Dimethylamine <=> 2-(Methylthio)ethanesulfonate. Dimethylamine + Coenzyme M <=> 2-(Methylthio)ethanesulfonate + Methylamine (R09999, EC 2.1.1.247, 2.1.1.249). Catalysed by dimethylamine corrinoid protein: UFO1_2877.
(8S)-3',8-Cyclo-7,8-dihydroguanosine 5'-triphosphate <=> Precursor Z. (8S)-3',8-Cyclo-7,8-dihydroguanosine 5'-triphosphate + H2O <=> Precursor Z + Diphosphate (R11372, EC 4.6.1.17). Catalysed by cyclic pyranopterin monophosphate synthase: UFO1_1553.
Molybdopterin <=> Adenylated molybdopterin. ATP + Molybdopterin <=> Diphosphate + Adenylated molybdopterin (R09726, EC 2.7.7.75). Catalysed by molybdopterin adenylyltransferase: UFO1_1554.
Adenylated molybdopterin <=> Molybdoenzyme molybdenum cofactor. Adenylated molybdopterin + Molybdate <=> Molybdoenzyme molybdenum cofactor + AMP + H2O (R09735, EC 2.10.1.1). Catalysed by molybdopterin molybdotransferase: UFO1_1551, UFO1_1826, UFO1_1827.
L-Serine <=> Pyruvate. L-Serine <=> Pyruvate + Ammonia (R00220, EC 4.3.1.17, 4.3.1.19). Catalysed by L-serine dehydratase: UFO1_2768, UFO1_2769; threonine dehydratase: UFO1_1060, UFO1_3188, UFO1_4300.
8-Amino-7-(carboxyamino)nonanoate <=> Dethiobiotin. 8-Amino-7-(carboxyamino)nonanoate + ATP <=> Dethiobiotin + ADP + Orthophosphate (R12934, EC 6.3.3.3). Catalysed by dethiobiotin synthetase: UFO1_4051.
UDP-N-acetyl-2-amino-2-deoxy-D-glucuronate <=> UDP-2-acetamido-2-deoxy-alpha-D-ribo-hex-3-uluronate. UDP-N-acetyl-2-amino-2-deoxy-D-glucuronate + NAD+ <=> UDP-2-acetamido-2-deoxy-alpha-D-ribo-hex-3-uluronate + NADH + H+ (R10140, EC 1.1.1.335). Catalysed by UDP-N-acetyl-2-amino-2-deoxyglucuronate dehydrogenase: UFO1_0304.
Decaprenol phosphate + UDP-N-acetyl-D-glucosamine <=> GlcNAc-pyrophosphoryldecaprenol. UDP-N-acetyl-D-glucosamine + Decaprenol phosphate <=> UMP + GlcNAc-pyrophosphoryldecaprenol (R12075, EC 2.7.8.35). Catalysed by UDP-GlcNAc:undecaprenyl-phosphate/decaprenyl-phosphate GlcNAc-1-phosphate transferase: UFO1_4269.
D-arabino-Hex-3-ulose 6-phosphate <=> D-Fructose 6-phosphate (R05339, EC 5.3.1.27). Catalysed by 6-phospho-3-hexuloisomerase: UFO1_0637.
Sulfate <=> Adenylyl sulfate. ATP + Sulfate <=> Diphosphate + Adenylyl sulfate (R00529, EC 2.7.7.4). Catalysed by sulfate adenylyltransferase subunit 1: UFO1_1137; sulfate adenylyltransferase subunit 2: UFO1_1136.
Sulfite <=> Hydrogen sulfide. Hydrogen sulfide + 3 NADP+ + 3 H2O <=> Sulfite + 3 NADPH + 3 H+ (R00858, EC 1.8.1.2). Catalysed by anaerobic sulfite reductase subunit C: UFO1_1539; anaerobic sulfite reductase subunit A: UFO1_1537; anaerobic sulfite reductase subunit B: UFO1_1538.
UDP-alpha-D-galactose <=> UDP-glucose. UDP-glucose <=> UDP-alpha-D-galactose (R00291, EC 5.1.3.2). Catalysed by UDP-glucose 4-epimerase: UFO1_1089, UFO1_2224, UFO1_3755.
Adenylyl sulfate <=> Sulfite. AMP + Sulfite + FAD <=> Adenylyl sulfate + FADH2 (R08553, EC 1.8.99.2). Catalysed by adenylylsulfate reductase, subunit A: UFO1_1134; adenylylsulfate reductase, subunit B: UFO1_1135.
1-Acyl-sn-glycerol 3-phosphate <=> Phosphatidate. Phosphatidate + CoA <=> 1-Acyl-sn-glycerol 3-phosphate + Acyl-CoA (R02241, EC 2.3.1.51). Catalysed by 1-acyl-sn-glycerol-3-phosphate acyltransferase: UFO1_2022.
Octanoyl-[acp] <=> [Glycine cleavage system H]-N6-octanoyl-L-lysine. Octanoyl-[acp] + Glycine cleavage system H <=> [Glycine cleavage system H]-N6-octanoyl-L-lysine + Acyl-carrier protein (R12428, EC 2.3.1.181). Catalysed by lipoyl(octanoyl) transferase: UFO1_2005.
(S)-1-Pyrroline-5-carboxylate <=> L-Proline. L-Proline + NAD+ <=> (S)-1-Pyrroline-5-carboxylate + NADH + H+ (R01248, EC 1.5.1.2). Catalysed by pyrroline-5-carboxylate reductase: UFO1_2415.
4-Aminobutanoate <=> Succinate semialdehyde. 4-Aminobutanoate + 2-Oxoglutarate <=> Succinate semialdehyde + L-Glutamate (R01648, EC 2.6.1.19). Catalysed by 4-aminobutyrate aminotransferase / (S)-3-amino-2-methylpropionate transaminase / 5-aminovalerate transaminase: UFO1_0836, UFO1_1557.
alpha-D-Glucose 6-phosphate <=> D-Glucose 1-phosphate. D-Glucose 1-phosphate <=> alpha-D-Glucose 6-phosphate (R00959, EC 5.4.2.2). Catalysed by phosphoglucomutase: UFO1_0374; phosphomannomutase / phosphoglucomutase: UFO1_0072.
L-Ornithine <=> D-Ornithine (R00672, EC 5.1.1.12). Catalysed by ornithine racemase: UFO1_0168.
L-Arogenate <=> L-Phenylalanine. L-Arogenate <=> L-Phenylalanine + H2O + CO2 (R00691, EC 4.2.1.51). Catalysed by prephenate dehydratase: UFO1_2791.
L-Glutamate 5-semialdehyde <=> L-Glutamate. L-Glutamate 5-semialdehyde + NADP+ + H2O <=> L-Glutamate + NADPH + H+ (R13148, EC 1.2.1.88). Catalysed by 1-pyrroline-5-carboxylate dehydrogenase: UFO1_3180.
UDP-glucuronate <=> UDP-D-xylose. UDP-glucuronate <=> UDP-D-xylose + CO2 (R01384, EC 4.1.1.35). Catalysed by UDP-glucuronate decarboxylase: UFO1_2906.
Nitrite <=> Ammonia. Ammonia + 2 H2O + 6 Oxidized ferredoxin <=> Nitrite + 6 Reduced ferredoxin + 6 H+ (R00790, EC 1.7.7.1). Catalysed by ferredoxin-nitrite reductase: UFO1_4436.
UDP-N-acetyl-alpha-D-glucosamine <=> UDP-N-acetyl-D-mannosamine (R00420, EC 5.1.3.14). Catalysed by UDP-N-acetylglucosamine 2-epimerase (non-hydrolysing): UFO1_4268.
Hexadecanoic acid <=> Palmitoyl-CoA. ATP + Hexadecanoic acid + CoA <=> AMP + Palmitoyl-CoA + Diphosphate (R01280, EC 6.2.1.3). Catalysed by long-chain-fatty-acid---CoA ligase: UFO1_4439.
Ubiquinone + NADH + H+ => Ubiquinol + NAD+. Ubiquinone + NADH + H+ + 4 H+ <=> Ubiquinol + NAD+ + 4 H+ (R11945, EC 7.1.1.2). Catalysed by NADH-quinone oxidoreductase subunit B: UFO1_0726; NADH-quinone oxidoreductase subunit C: UFO1_0727; NADH-quinone oxidoreductase subunit D: UFO1_0728; NADH-quinone oxidoreductase subunit E: UFO1_1384; NADH-quinone oxidoreductase subunit F: UFO1_1385; NADH-quinone oxidoreductase subunit H: UFO1_0729; NADH-quinone oxidoreductase subunit I: UFO1_0730; NADH-quinone oxidoreductase subunit K: UFO1_0732; NADH-quinone oxidoreductase subunit L: UFO1_0733; NADH-quinone oxidoreductase subunit M: UFO1_0734; NADH-quinone oxidoreductase subunit N: UFO1_0735; NAD(P)H-quinone oxidoreductase subunit 3: UFO1_0725.
D-Ribose 5-phosphate <=> 5-Phospho-alpha-D-ribose 1-diphosphate. ATP + D-Ribose 5-phosphate <=> AMP + 5-Phospho-alpha-D-ribose 1-diphosphate (R01049, EC 2.7.6.1). Catalysed by ribose-phosphate pyrophosphokinase: UFO1_4298.
D-Ribose 5-phosphate + D-Glyceraldehyde 3-phosphate + L-Glutamine <=> Pyridoxal phosphate. D-Ribose 5-phosphate + D-Glyceraldehyde 3-phosphate + L-Glutamine <=> Pyridoxal phosphate + L-Glutamate + 3 H2O + Orthophosphate (R10089, EC 4.3.3.6). Catalysed by pyridoxal 5'-phosphate synthase pdxS subunit: UFO1_4442; pyridoxal 5'-phosphate synthase pdxT subunit: UFO1_4441.
2-Oxoadipate <=> Glutaryl-CoA. 2-Oxoadipate + CoA + NAD+ <=> Glutaryl-CoA + CO2 + NADH + H+ (R01933, EC 1.2.1.-). Catalysed by dihydrolipoyl dehydrogenase: UFO1_2006.
6-Deoxy-6-sulfo-D-fructose <=> 6-Deoxy-6-sulfo-D-fructose 1-phosphate. ATP + 6-Deoxy-6-sulfo-D-fructose <=> ADP + 6-Deoxy-6-sulfo-D-fructose 1-phosphate (R10970, EC 2.7.1.184). Catalysed by sulfofructose kinase: UFO1_1786.
Malonyl-[acyl-carrier protein] + Hexadecanoyl-[acp] <=> 3-Oxostearoyl-[acp]. Hexadecanoyl-[acp] + Malonyl-[acyl-carrier protein] <=> 3-Oxostearoyl-[acp] + Acyl-carrier protein + CO2 (R07762, EC 2.3.1.179). Catalysed by 3-oxoacyl-[acyl-carrier-protein] synthase II: UFO1_1148, UFO1_2068.
3-Oxostearoyl-[acp] <=> (3R)-3-Hydroxyoctadecanoyl-[acyl-carrier protein]. 3-Oxostearoyl-[acp] + NADPH + H+ <=> (3R)-3-Hydroxyoctadecanoyl-[acyl-carrier protein] + NADP+ (R07763, EC 1.1.1.100). Catalysed by 3-oxoacyl-[acyl-carrier protein] reductase: UFO1_1421, UFO1_2065, UFO1_3687, UFO1_3728.
(3R)-3-Hydroxyoctadecanoyl-[acyl-carrier protein] <=> (2E)-Octadecenoyl-[acp]. (3R)-3-Hydroxyoctadecanoyl-[acyl-carrier protein] <=> (2E)-Octadecenoyl-[acp] + H2O (R07764, EC 2.3.1.-, 4.2.1.-). Catalysed by 3-hydroxyacyl-[acyl-carrier-protein] dehydratase: UFO1_3284, UFO1_4224.
(2E)-Octadecenoyl-[acp] <=> Octadecanoyl-[acyl-carrier protein]. (2E)-Octadecenoyl-[acp] + NADH + H+ <=> Octadecanoyl-[acyl-carrier protein] + NAD+ (R07765, EC 1.3.1.9). Catalysed by enoyl-[acyl-carrier protein] reductase II: UFO1_0523, UFO1_2063.
CoA <=> Acyl-carrier protein. CoA + Apo-[acyl-carrier protein] <=> Adenosine 3',5'-bisphosphate + Acyl-carrier protein (R01625, EC 2.7.8.7). Catalysed by holo-[acyl-carrier protein] synthase: UFO1_1254.
Acyl-carrier protein <=> Pantetheine 4'-phosphate. Acyl-carrier protein + H2O <=> Pantetheine 4'-phosphate + Apo-[acyl-carrier protein] (R01623, EC 3.1.4.14). Catalysed by acyl carrier protein phosphodiesterase: UFO1_3340.
Butanoyl-CoA <=> Acetoacetyl-CoA. Butanoyl-CoA + Acetoacetate <=> Butanoic acid + Acetoacetyl-CoA (R01365, EC 2.8.3.9). Catalysed by acetate CoA/acetoacetate CoA-transferase alpha subunit: UFO1_0089, UFO1_0204, UFO1_1429, UFO1_1646, UFO1_3095; acetate CoA/acetoacetate CoA-transferase beta subunit: UFO1_0205, UFO1_1430, UFO1_1647, UFO1_3094.
Acetoacetyl-CoA <=> Acetoacetate. Acetoacetyl-CoA + Acetate <=> Acetoacetate + Acetyl-CoA (R01359, EC 2.8.3.8). Catalysed by acetate CoA/acetoacetate CoA-transferase alpha subunit: UFO1_0089, UFO1_0204, UFO1_1429, UFO1_1646, UFO1_3095; acetate CoA/acetoacetate CoA-transferase beta subunit: UFO1_0205, UFO1_1430, UFO1_1647, UFO1_3094.
Acetoacetyl-CoA <=> (S)-3-Hydroxybutanoyl-CoA. (S)-3-Hydroxybutanoyl-CoA + NADP+ <=> Acetoacetyl-CoA + NADPH + H+ (R01976, EC 1.1.1.157). Catalysed by 3-hydroxybutyryl-CoA dehydrogenase: UFO1_3310.
3-Oxopropanoate <=> beta-Alanine. beta-Alanine + 2-Oxoglutarate <=> 3-Oxopropanoate + L-Glutamate (R00908, EC 2.6.1.19). Catalysed by 4-aminobutyrate aminotransferase / (S)-3-amino-2-methylpropionate transaminase / 5-aminovalerate transaminase: UFO1_0836, UFO1_1557.
Propanoyl-CoA <=> Propanoyl phosphate. Propanoyl-CoA + Orthophosphate <=> Propanoyl phosphate + CoA (R00921, EC 2.3.1.8). Catalysed by phosphate acetyltransferase: UFO1_3367, UFO1_4039; putative phosphotransacetylase: UFO1_1122, UFO1_2348.
Propanoyl-CoA <=> (S)-Methylmalonyl-CoA. (S)-Methylmalonyl-CoA <=> Propanoyl-CoA + CO2 (R00923, EC 4.1.1.-). Catalysed by methylmalonyl-CoA decarboxylase: UFO1_4601.
Fumarate <=> L-Aspartate. L-Aspartate <=> Fumarate + Ammonia (R00490, EC 4.3.1.1). Catalysed by aspartate ammonia-lyase: UFO1_1046, UFO1_3067.
L-Glutamate <=> L-Glutamine. L-Glutamine + H2O <=> L-Glutamate + Ammonia (R00256, EC 6.3.5.5). Catalysed by carbamoyl-phosphate synthase large subunit: UFO1_1604; carbamoyl-phosphate synthase small subunit: UFO1_1603.
L-Glutamate <=> D-Glutamate (R00260, EC 5.1.1.3). Catalysed by glutamate racemase: UFO1_0131, UFO1_3089.
2-Oxoglutarate <=> L-Glutamate. 2 L-Glutamate + NADP+ <=> L-Glutamine + 2-Oxoglutarate + NADPH + H+ (R00114, EC 1.4.1.13). Catalysed by glutamate synthase (NADPH) large chain: UFO1_3680, UFO1_4512; glutamate synthase (NADPH) small chain: UFO1_0280, UFO1_0357, UFO1_3015, UFO1_3679.
L-Glutamate <=> (S)-1-Pyrroline-5-carboxylate. (S)-1-Pyrroline-5-carboxylate + NAD+ + 2 H2O <=> L-Glutamate + NADH + H+ (R00707, EC 1.2.1.88). Catalysed by 1-pyrroline-5-carboxylate dehydrogenase: UFO1_3180.
(4R)-4-Hydroxy-2-oxoglutarate <=> L-erythro-4-Hydroxyglutamate. L-erythro-4-Hydroxyglutamate + 2-Oxoglutarate <=> (4R)-4-Hydroxy-2-oxoglutarate + L-Glutamate (R05052, EC 2.6.1.1). Catalysed by aspartate aminotransferase: UFO1_1459.
L-erythro-4-Hydroxyglutamate <=> L-1-Pyrroline-3-hydroxy-5-carboxylate. L-1-Pyrroline-3-hydroxy-5-carboxylate + NAD+ + 2 H2O <=> L-erythro-4-Hydroxyglutamate + NADH + H+ (R04444, EC 1.2.1.88). Catalysed by 1-pyrroline-5-carboxylate dehydrogenase: UFO1_3180.
L-erythro-4-Hydroxyglutamate <=> L-1-Pyrroline-3-hydroxy-5-carboxylate. L-1-Pyrroline-3-hydroxy-5-carboxylate + NADP+ + 2 H2O <=> L-erythro-4-Hydroxyglutamate + NADPH + H+ (R04445, EC 1.2.1.88). Catalysed by 1-pyrroline-5-carboxylate dehydrogenase: UFO1_3180.
L-erythro-4-Hydroxyglutamate <=> L-4-Hydroxyglutamate semialdehyde. L-erythro-4-Hydroxyglutamate + NADH + H+ <=> L-4-Hydroxyglutamate semialdehyde + NAD+ + H2O (R05051, EC 1.2.1.88). Catalysed by 1-pyrroline-5-carboxylate dehydrogenase: UFO1_3180.
(4R)-4-Hydroxy-2-oxoglutarate <=> L-erythro-4-Hydroxyglutamate. D-Aspartate + (4R)-4-Hydroxy-2-oxoglutarate <=> Oxaloacetate + L-erythro-4-Hydroxyglutamate (R05053, EC 2.6.1.21). Catalysed by D-alanine transaminase: UFO1_1566.
Glyoxylate <=> Glycolate. Glycolate + Acceptor <=> Glyoxylate + Reduced acceptor (R00476, EC 1.1.99.14). Catalysed by glycolate dehydrogenase FAD-linked subunit: UFO1_0706, UFO1_2771; glycolate dehydrogenase iron-sulfur subunit: UFO1_0707, UFO1_2772.
Glycolaldehyde <=> Glycolate. Glycolaldehyde + NAD+ + H2O <=> Glycolate + NADH + H+ (R01333, EC 1.2.1.21). Catalysed by lactaldehyde dehydrogenase / glycolaldehyde dehydrogenase: UFO1_0400.
Pyridoxine <=> Pyridoxine phosphate. ATP + Pyridoxine <=> ADP + Pyridoxine phosphate (R01909, EC 2.7.1.35). Catalysed by pyridoxine kinase: UFO1_1451, UFO1_3746.
Hydroxypyruvate <=> 2-Hydroxy-3-oxopropanoate (R01394, EC 5.3.1.22). Catalysed by hydroxypyruvate isomerase: UFO1_3146.
Glycine <=> L-Threonine. L-Threonine <=> Glycine + Acetaldehyde (R00751, EC 4.1.2.48). Catalysed by threonine aldolase: UFO1_2815.
Ammonia <=> Hydroxylamine. Ammonia + NAD+ + H2O <=> Hydroxylamine + NADH + H+ (R00143, EC 1.7.99.1). Catalysed by hydroxylamine reductase: UFO1_0055, UFO1_3532.
Ammonia <=> Carbamoyl phosphate. ATP + Ammonia + HCO3- <=> ADP + Carbamoyl phosphate + H2O (R00150, EC 2.7.2.2). Catalysed by carbamate kinase: UFO1_0277, UFO1_1846.
L-Aspartate <=> D-Aspartate (R00491, EC 5.1.1.13). Catalysed by aspartate racemase: UFO1_1757.
(S)-Lactate <=> (R)-Lactate (R01450, EC 5.1.2.1). Catalysed by lactate racemase: UFO1_0449, UFO1_0992, UFO1_3616.
Methylglyoxal <=> Pyruvate. Methylglyoxal + NAD+ + H2O <=> Pyruvate + NADH + H+ (R00203, EC 1.2.1.22). Catalysed by lactaldehyde dehydrogenase / glycolaldehyde dehydrogenase: UFO1_0400.
Pyruvate <=> Acetyl-CoA. Acetyl-CoA + Formate <=> CoA + Pyruvate (R00212, EC 2.3.1.54). Catalysed by formate C-acetyltransferase: UFO1_0431.
Pyruvate <=> (R)-Lactate. (R)-Lactate + Acceptor <=> Pyruvate + Reduced acceptor (R00297, EC 1.1.99.6). Catalysed by D-lactate dehydrogenase: UFO1_4371.
Pyruvate <=> L-Cysteine. L-Cysteine + H2O <=> Hydrogen sulfide + Pyruvate + Ammonia (R00782, EC 4.4.1.13). Catalysed by cysteine-S-conjugate beta-lyase: UFO1_1057, UFO1_1804, UFO1_2651, UFO1_2888, UFO1_3605.
L-Cystine <=> Thiocysteine. L-Cystine + H2O <=> Pyruvate + Ammonia + Thiocysteine (R02408, EC 4.4.1.13). Catalysed by cysteine-S-conjugate beta-lyase: UFO1_1057, UFO1_1804, UFO1_2651, UFO1_2888, UFO1_3605.
L-Cysteate <=> 3-Sulfopyruvate. L-Cysteate + 2-Oxoglutarate <=> 3-Sulfopyruvate + L-Glutamate (R02433, EC 2.6.1.1). Catalysed by aspartate aminotransferase: UFO1_1459.
Pyruvate <=> D-Alanine. D-Alanine + 2-Oxoglutarate <=> Pyruvate + D-Glutamate (R01148, EC 2.6.1.21). Catalysed by D-alanine transaminase: UFO1_1566.
D-Alanine <=> D-Alanyl-D-alanine. ATP + 2 D-Alanine <=> ADP + Orthophosphate + D-Alanyl-D-alanine (R01150, EC 6.3.2.4). Catalysed by D-alanine-D-alanine ligase: UFO1_1346, UFO1_2512.
Pyruvate <=> D-Alanine. D-Amino acid + Pyruvate <=> 2-Oxo acid + D-Alanine (R01344, EC 2.6.1.21). Catalysed by D-alanine transaminase: UFO1_1566.
D-Cysteine <=> Pyruvate. D-Cysteine + H2O <=> Hydrogen sulfide + Ammonia + Pyruvate (R01874, EC 4.4.1.15). Catalysed by D-cysteine desulfhydrase: UFO1_1735.
3-Sulfinylpyruvate <=> 3-Sulfino-L-alanine. 3-Sulfino-L-alanine + 2-Oxoglutarate <=> 3-Sulfinylpyruvate + L-Glutamate (R02619, EC 2.6.1.1). Catalysed by aspartate aminotransferase: UFO1_1459.
L-Cysteine + [Enzyme]-cysteine <=> [Enzyme]-S-sulfanylcysteine. [Enzyme]-cysteine + L-Cysteine <=> [Enzyme]-S-sulfanylcysteine + L-Alanine (R07460, EC 2.8.1.7). Catalysed by cysteine desulfurase: UFO1_1922.
Mercaptopyruvate <=> L-Cysteine. L-Cysteine + 2-Oxoglutarate <=> Mercaptopyruvate + Glutamate (R00896, EC 2.6.1.1). Catalysed by aspartate aminotransferase: UFO1_1459.
Methylglyoxal <=> Hydroxyacetone. Methylglyoxal + NADPH + H+ <=> Hydroxyacetone + NADP+ (R02528, EC 1.1.1.-). Catalysed by NADP-dependent alcohol dehydrogenase: UFO1_0301.
Phosphoenolpyruvate <=> Pyruvate. Nucleoside triphosphate + Pyruvate <=> NDP + Phosphoenolpyruvate (R02320, EC 2.7.1.40). Catalysed by pyruvate kinase: UFO1_1563, UFO1_4011, UFO1_4020.
Oxaloacetate <=> L-Aspartate. L-Aspartate + H2O + Oxygen <=> Oxaloacetate + Ammonia + Hydrogen peroxide (R00357, EC 1.4.3.16). Catalysed by L-aspartate oxidase: UFO1_0244.
Oxaloacetate <=> Pyruvate. Oxaloacetate + 2 Sodium cation <=> Pyruvate + CO2 + 2 Sodium cation (R12212, EC 7.2.4.2). Catalysed by oxaloacetate decarboxylase (Na+ extruding) subunit alpha: UFO1_1497; carboxybiotin decarboxylase: UFO1_1201, UFO1_3049, UFO1_3270.
L-Threonine <=> L-Threonine O-3-phosphate. L-Threonine + ATP <=> L-Threonine O-3-phosphate + ADP (R06531, EC 2.7.1.177). Catalysed by L-threonine kinase: UFO1_2208.
L-Threonine O-3-phosphate <=> D-1-Aminopropan-2-ol O-phosphate. L-Threonine O-3-phosphate <=> D-1-Aminopropan-2-ol O-phosphate + CO2 (R06530, EC 4.1.1.81). Catalysed by threonine-phosphate decarboxylase: UFO1_2207.
Glyoxylate <=> Glycolate. Glycolate + NAD+ <=> Glyoxylate + NADH + H+ (R00717, EC 1.1.1.26, 1.1.1.29). Catalysed by glyoxylate reductase: UFO1_0889; glycerate dehydrogenase: UFO1_0103, UFO1_3142, UFO1_4550.
2-Oxoglutarate <=> Succinyl-CoA. 2-Oxoglutarate + CoA + NAD+ <=> Succinyl-CoA + CO2 + NADH + H+ (R08549, EC 1.2.1.105). Catalysed by dihydrolipoyl dehydrogenase: UFO1_2006.
5'-Methylthioadenosine <=> 5'-S-Methyl-5'-thioinosine. 5'-Methylthioadenosine + H2O <=> 5'-S-Methyl-5'-thioinosine + Ammonia (R09660, EC 3.5.4.31). Catalysed by 5-methylthioadenosine/S-adenosylhomocysteine deaminase: UFO1_1832, UFO1_2350.
5'-S-Methyl-5'-thioinosine <=> S-Methyl-5-thio-D-ribose 1-phosphate. 5'-S-Methyl-5'-thioinosine + Orthophosphate <=> Hypoxanthine + S-Methyl-5-thio-D-ribose 1-phosphate (R09668, EC 2.4.2.44). Catalysed by 5'-methylthioinosine phosphorylase: UFO1_2354.
2-Methylpropanoyl-CoA <=> 2-Methylprop-2-enoyl-CoA. 2-Methylpropanoyl-CoA + Acceptor <=> 2-Methylprop-2-enoyl-CoA + Reduced acceptor (R02661, EC 1.3.8.1). Catalysed by butyryl-CoA dehydrogenase: UFO1_3172, UFO1_3313.
(S)-Methylmalonate semialdehyde <=> Propanoyl-CoA. (S)-Methylmalonate semialdehyde + CoA + NAD+ <=> Propanoyl-CoA + CO2 + NADH + H+ (R00935, EC 1.2.1.27). Catalysed by malonate-semialdehyde dehydrogenase (acetylating) / methylmalonate-semialdehyde dehydrogenase: UFO1_3175.
(S)-Methylmalonate semialdehyde <=> L-3-Aminoisobutanoate. L-3-Aminoisobutanoate + 2-Oxoglutarate <=> (S)-Methylmalonate semialdehyde + L-Glutamate (R04188, EC 2.6.1.22). Catalysed by 4-aminobutyrate aminotransferase / (S)-3-amino-2-methylpropionate transaminase / 5-aminovalerate transaminase: UFO1_0836, UFO1_1557.
D-Phenylalanine <=> Phenylpyruvate. D-Phenylalanine + 2-Oxoglutarate <=> Phenylpyruvate + D-Glutamate (R01582, EC 2.6.1.21). Catalysed by D-alanine transaminase: UFO1_1566.
(S)-4-Hydroxymandelate <=> 4-Hydroxyphenylglyoxylate. (S)-4-Hydroxymandelate + Oxygen <=> 4-Hydroxyphenylglyoxylate + Hydrogen peroxide (R06633, EC 1.1.3.46). Catalysed by 4-hydroxymandelate oxidase: UFO1_4337.
Glycerone phosphate <=> Methylglyoxal. Glycerone phosphate <=> Methylglyoxal + Orthophosphate (R01016, EC 4.2.3.3). Catalysed by methylglyoxal synthase: UFO1_4446.
2-Deoxy-5-keto-D-gluconic acid 6-phosphate <=> 2-Deoxy-5-keto-D-gluconic acid. 2-Deoxy-5-keto-D-gluconic acid + ATP <=> 2-Deoxy-5-keto-D-gluconic acid 6-phosphate + ADP (R05661, EC 2.7.1.92). Catalysed by 5-dehydro-2-deoxygluconokinase: UFO1_3167.
D-Fructose 6-phosphate <=> D-Fructose 1,6-bisphosphate. Diphosphate + D-Fructose 6-phosphate <=> Orthophosphate + D-Fructose 1,6-bisphosphate (R00764, EC 2.7.1.90). Catalysed by ATP-dependent phosphofructokinase / diphosphate-dependent phosphofructokinase: UFO1_0080, UFO1_0549, UFO1_0973.
D-Ribulose 5-phosphate <=> D-Ribulose. ATP + D-Ribulose <=> ADP + D-Ribulose 5-phosphate (R01526, EC 2.7.1.16). Catalysed by L-ribulokinase: UFO1_3751.
GTP <=> Guanosine 3'-diphosphate 5'-triphosphate. ATP + GTP <=> AMP + Guanosine 3'-diphosphate 5'-triphosphate (R00429, EC 2.7.6.5). Catalysed by GTP diphosphokinase / guanosine-3',5'-bis(diphosphate) 3'-diphosphatase: UFO1_1912.
Guanosine 3'-diphosphate 5'-triphosphate <=> Guanosine 3',5'-bis(diphosphate). Guanosine 3'-diphosphate 5'-triphosphate + H2O <=> Guanosine 3',5'-bis(diphosphate) + Orthophosphate (R03409, EC 3.6.1.11, 3.6.1.40). Catalysed by exopolyphosphatase / guanosine-5'-triphosphate,3'-diphosphate pyrophosphatase: UFO1_4743.
Guanosine 3',5'-bis(diphosphate) <=> GDP. Guanosine 3',5'-bis(diphosphate) + H2O <=> GDP + Diphosphate (R00336, EC 3.1.7.2). Catalysed by GTP diphosphokinase / guanosine-3',5'-bis(diphosphate) 3'-diphosphatase: UFO1_1912.
GDP <=> GTP. GTP + Pyruvate <=> GDP + Phosphoenolpyruvate (R00430, EC 2.7.1.40). Catalysed by pyruvate kinase: UFO1_1563, UFO1_4011, UFO1_4020.
Guanine <=> GMP. GMP + Diphosphate <=> Guanine + 5-Phospho-alpha-D-ribose 1-diphosphate (R01229, EC 2.4.2.22, 2.4.2.8). Catalysed by hypoxanthine phosphoribosyltransferase: UFO1_0498; xanthine phosphoribosyltransferase: UFO1_1250, UFO1_3634.
Xanthine <=> Xanthosine 5'-phosphate. Xanthosine 5'-phosphate + Diphosphate <=> Xanthine + 5-Phospho-alpha-D-ribose 1-diphosphate (R02142, EC 2.4.2.22, 2.4.2.8). Catalysed by hypoxanthine phosphoribosyltransferase: UFO1_0498; xanthine phosphoribosyltransferase: UFO1_1250, UFO1_3634.
Xanthosine 5'-phosphate <=> Xanthosine. Xanthosine 5'-phosphate + H2O <=> Xanthosine + Orthophosphate (R02719, EC 3.1.3.5). Catalysed by 5'-nucleotidase: UFO1_3592; 5'/3'-nucleotidase: UFO1_2357.
Xanthosine <=> Xanthine. Xanthosine + Orthophosphate <=> Xanthine + alpha-D-Ribose 1-phosphate (R02297, EC 2.4.2.1). Catalysed by purine-nucleoside phosphorylase: UFO1_1342; purine-nucleoside phosphorylase: UFO1_1301; purine/pyrimidine-nucleoside phosphorylase: UFO1_3715.
dGTP <=> dGMP. dGTP + H2O <=> dGMP + Diphosphate (R01855, EC 3.6.1.-). Catalysed by XTP/dITP diphosphohydrolase: UFO1_3083.
dGTP <=> Deoxyguanosine. dGTP + H2O <=> Deoxyguanosine + Triphosphate (R01856, EC 3.1.5.1). Catalysed by dGTPase: UFO1_2683.
Deoxyguanosine <=> dGMP. dGMP + H2O <=> Deoxyguanosine + Orthophosphate (R01968, EC 3.1.3.5). Catalysed by 5'-nucleotidase: UFO1_3592; 5'/3'-nucleotidase: UFO1_2357.
Deoxyguanosine <=> Guanine. Deoxyguanosine + Orthophosphate <=> Guanine + 2-Deoxy-D-ribose 1-phosphate (R01969, EC 2.4.2.1). Catalysed by purine-nucleoside phosphorylase: UFO1_1342; purine-nucleoside phosphorylase: UFO1_1301.
GTP <=> dGTP. GTP + Formate <=> dGTP + CO2 + H2O (R11633, EC 1.1.98.6). Catalysed by ribonucleoside-triphosphate reductase (formate): UFO1_2420, UFO1_3693.
Dihydrofolate <=> Folate. Dihydrofolate + NAD+ <=> Folate + NADH + H+ (R02235, EC 1.5.1.3). Catalysed by dihydrofolate reductase: UFO1_0352.
Folate <=> Tetrahydrofolate. Tetrahydrofolate + 2 NAD+ <=> Folate + 2 NADH + 2 H+ (R00937, EC 1.5.1.3). Catalysed by dihydrofolate reductase: UFO1_0352.
Tetrahydrofolate <=> Folinic acid. Folinic acid + L-Glutamate <=> Tetrahydrofolate + N-Formyl-L-glutamate (R03189, EC 2.1.2.5). Catalysed by glutamate formiminotransferase / 5-formyltetrahydrofolate cyclo-ligase: UFO1_4407.
Folinic acid <=> 5,10-Methenyltetrahydrofolate. ATP + Folinic acid + H+ <=> ADP + Orthophosphate + 5,10-Methenyltetrahydrofolate (R02301, EC 6.3.3.2). Catalysed by glutamate formiminotransferase / 5-formyltetrahydrofolate cyclo-ligase: UFO1_4407; 5-formyltetrahydrofolate cyclo-ligase: UFO1_1899.
Tetrahydrofolate <=> 10-Formyltetrahydrofolate. L-Methionyl-tRNA + 10-Formyltetrahydrofolate <=> Tetrahydrofolate + N-Formylmethionyl-tRNA (R03940, EC 2.1.2.9). Catalysed by methionyl-tRNA formyltransferase: UFO1_2390.
Tetrahydrofolate <=> 5,10-Methenyltetrahydrofolate. 5'-Phosphoribosylglycinamide + 5,10-Methenyltetrahydrofolate + H2O <=> 5'-Phosphoribosyl-N-formylglycinamide + Tetrahydrofolate (R04326, EC 2.1.2.2). Catalysed by phosphoribosylglycinamide formyltransferase 1: UFO1_1316.
Folate <=> Tetrahydrofolate. Tetrahydrofolate + 2 NADP+ <=> Folate + 2 NADPH + 2 H+ (R00940, EC 1.5.1.3). Catalysed by dihydrofolate reductase: UFO1_0352.
Dihydrofolate <=> Folate. Dihydrofolate + NADP+ <=> Folate + NADPH + H+ (R02236, EC 1.5.1.3). Catalysed by dihydrofolate reductase: UFO1_0352.
L-Methionine <=> Methanethiol. O-Acetyl-L-homoserine + Methanethiol <=> L-Methionine + Acetate (R00651, EC 2.5.1.49). Catalysed by O-acetylhomoserine (thiol)-lyase: UFO1_2721, UFO1_2855, UFO1_3199.
Adenylyl sulfate <=> P1,P4-Bis(5'-adenosyl)tetraphosphate. Adenylyl sulfate + ATP <=> Sulfate + P1,P4-Bis(5'-adenosyl)tetraphosphate (R01618, EC 2.7.7.53). Catalysed by ATP adenylyltransferase: UFO1_3862.
Adenosine <=> Adenine. Adenosine + Orthophosphate <=> Adenine + alpha-D-Ribose 1-phosphate (R01561, EC 2.4.2.1). Catalysed by purine-nucleoside phosphorylase: UFO1_1342; purine-nucleoside phosphorylase: UFO1_1301; purine-nucleoside/S-methyl-5'-thioadenosine phosphorylase / adenosine deaminase: UFO1_2418; purine/pyrimidine-nucleoside phosphorylase: UFO1_3715.
AMP <=> Adenine. AMP + Diphosphate <=> Adenine + 5-Phospho-alpha-D-ribose 1-diphosphate (R00190, EC 2.4.2.7). Catalysed by adenine phosphoribosyltransferase: UFO1_1911.
P1,P4-Bis(5'-adenosyl)tetraphosphate <=> ADP. ADP + ATP <=> Orthophosphate + P1,P4-Bis(5'-adenosyl)tetraphosphate (R00126, EC 2.7.7.53). Catalysed by ATP adenylyltransferase: UFO1_3862.
dATP <=> dADP. dATP + Pyruvate <=> dADP + Phosphoenolpyruvate (R01138, EC 2.7.1.40). Catalysed by pyruvate kinase: UFO1_1563, UFO1_4011, UFO1_4020.
dADP <=> dAMP. ATP + dAMP <=> ADP + dADP (R01547, EC 2.7.4.3). Catalysed by adenylate kinase: UFO1_0589.
dAMP <=> Deoxyadenosine. dAMP + H2O <=> Deoxyadenosine + Orthophosphate (R02088, EC 3.1.3.5). Catalysed by 5'-nucleotidase: UFO1_3592; 5'/3'-nucleotidase: UFO1_2357.
Deoxyadenosine <=> Adenine. Deoxyadenosine + Orthophosphate <=> Adenine + 2-Deoxy-D-ribose 1-phosphate (R02557, EC 2.4.2.1). Catalysed by purine-nucleoside phosphorylase: UFO1_1342; purine-nucleoside phosphorylase: UFO1_1301.
ATP <=> dATP. ATP + Formate <=> dATP + CO2 + H2O (R11634, EC 1.1.98.6). Catalysed by ribonucleoside-triphosphate reductase (formate): UFO1_2420, UFO1_3693.
Sulfite <=> Sulfate. Sulfite + Oxygen + H2O <=> Sulfate + Hydrogen peroxide (R00533, EC 1.8.3.1). Catalysed by sulfite oxidase: UFO1_1450.
Sulfite <=> Hydrogen sulfide. Sulfite + 3 NADH + 3 H+ <=> Hydrogen sulfide + 3 NAD+ + 3 H2O (R10146). Catalysed by anaerobic sulfite reductase subunit C: UFO1_1539; anaerobic sulfite reductase subunit A: UFO1_1537; anaerobic sulfite reductase subunit B: UFO1_1538.
L-Methionine <=> Methanethiol. L-Methionine + H2O <=> Methanethiol + Ammonia + 2-Oxobutanoate (R00654, EC 4.4.1.11). Catalysed by methionine-gamma-lyase: UFO1_1173, UFO1_2648.
S-Methyl-5-thio-D-ribulose 1-phosphate <=> S-Methyl-1-thio-D-xylulose 5-phosphate (R12718, EC 5.3.3.23). Catalysed by S-methyl-5-thioribulose 1-phosphate isomerase: UFO1_2836.
S-Methyl-1-thio-D-xylulose 5-phosphate <=> 1-Deoxy-D-xylulose 5-phosphate. S-Methyl-1-thio-D-xylulose 5-phosphate + Glutathione <=> 1-Deoxy-D-xylulose 5-phosphate + S-(Methylsulfanyl)glutathione (R12946, EC 2.8.4.6). Catalysed by S-methyl-1-thioxylulose 5-phosphate methylthiotransferase: UFO1_2835.
Cob(I)yrinate a,c diamide <=> Adenosyl cobyrinate a,c diamide. Cob(I)yrinate a,c diamide + ATP <=> Adenosyl cobyrinate a,c diamide + Triphosphate (R05220, EC 2.5.1.17). Catalysed by cob(I)alamin adenosyltransferase: UFO1_2044, UFO1_3825; cob(I)alamin adenosyltransferase: UFO1_1007, UFO1_2028.
